AGORA2 Salmonella enterica subsp enterica serovar Enteritidis str 543463 22 17: Citric acid cycle
Organism: Salmonella enterica subsp enterica serovar Enteritidis str 543463 22 17
22 reactions and 33 genes.

1. aconitase (half-reaction A, Citrate hydro-lyase) (ACONTa), EC 4.2.1.3
   Citrate <=> cis-Aconitate + H2O  (cytosol)
   Genes: SEEE2217_RS39840 or (SEEE2217_RS39535 and SEEE2217_RS39535)
   MetaNetX MNXR443

2. aconitase (half-reaction B, Isocitrate hydro-lyase) (ACONTb), EC 4.2.1.3
   cis-Aconitate + H2O <=> Isocitrate  (cytosol)
   Genes: SEEE2217_RS39840 or (SEEE2217_RS39535 and SEEE2217_RS39535)
   MetaNetX MNXR30609

3. isocitrate dehydrogenase NAD irreversible (ICDHxi)
   Isocitrate + NAD+ => 2-Oxoglutarate + CO2 + NADH  (cytosol)

4. 2-oxoglutarate dehydrogenase (r0163c), EC 1.2.4.2
   2-Oxoglutarate + H+ + Thiamine diphosphate => 3-Carboxy-1-hydroxypropyl-ThPP + CO2  (cytosol)
   Genes: 984215.3.3279_13.peg or 984215.3.3404_12.peg or 984215.3.3405_11.peg
   MetaNetX MNXR70375

5. 3-Carboxy-1-hydroxypropyl-ThPP:lipoamide (3CARLPDH), EC 1.2.4.2
   3-Carboxy-1-hydroxypropyl-ThPP + lipoamide <=> S-Succinyldihydrolipoamide + Thiamine diphosphate  (cytosol)
   Genes: 984215.3.3279_13.peg or 984215.3.3404_12.peg or 984215.3.3405_11.peg
   MetaNetX MNXR79613

6. Isocitrate Dehydrogenase (NADP) (ICDHy), EC 1.1.1.42
   Isocitrate + NADP+ => 2-Oxoglutarate + CO2 + NADPH  (cytosol)
   Genes: 984215.3.335_7.peg

7. Isocitrate lyase (ICL), EC 4.1.3.1
   Isocitrate => glyoxylate + Succinate  (cytosol)
   Genes: 984215.3.1650_41.peg
   MetaNetX MNXR31733

8. succinate dehydrogenase (SUCD1i)
   FAD + Succinate => FADH2 + Fumarate  (cytosol)

9. fumarate reductase (FRD2), EC 1.3.99.1
   Fumarate + Menaquinol 8 => Menaquinone 8 + Succinate  (cytosol)
   Genes: 984215.3.1501_24.peg or 984215.3.1502_26.peg
   MetaNetX MNXR26704

10. succinate dehydrogenase (irreversible) (menaquinone8) (SUCDimq)
   Menaquinone 8 + Succinate => Fumarate + Menaquinol 8  (cytosol)
   Genes: 984215.3.3408_33.peg or 984215.3.3409_29.peg

11. fumarate reductase (FRD3), EC 1.3.99.1
   2-Demethylmenaquinol 8 + Fumarate => 2-Demethylmenaquinone 8 + Succinate  (cytosol)
   Genes: 984215.3.1501_24.peg or 984215.3.1502_26.peg
   MetaNetX MNXR69006

12. succinate dehydrogenase (irreversible) (SUCDi), EC 1.3.5.2
   Ubiquinone-8 + Succinate => Fumarate + Ubiquinol-8  (cytosol)
   Genes: 984215.3.3408_33.peg or 984215.3.3409_29.peg
   MetaNetX MNXR69008

13. fumarate reductase (FRD7), EC 1.3.99.1
   Fumarate + Ubiquinol-8 => Ubiquinone-8 + Succinate  (cytosol)

14. succinyl-CoA synthetase (ADP-forming) (SUCOAS), EC 6.2.1.5
   ATP + CoA + Succinate <=> ADP + phosphate + Succinyl-CoA  (cytosol)
   Genes: 984215.3.3402_20.peg or 984215.3.3403_21.peg
   MetaNetX MNXR4958

15. succinyl-CoA:enzyme N6-(dihydrolipoyl)lysine S-succinyltransferase, irreversible (r0556ci)
   dihydrolipoamide + Succinyl-CoA => S-Succinyldihydrolipoamide + CoA  (cytosol)
   Genes: 984215.3.3279_13.peg or 984215.3.3404_12.peg or 984215.3.3405_11.peg

16. Fumarase (FUM), EC 4.2.1.2
   Fumarate + H2O <=> L-malate  (cytosol)
   Genes: 984215.3.1517_36.peg or 984215.3.1544_35.peg or 984215.3.4039_36.peg or 984215.3.4040_34.peg
   Rhea 12463; KEGG R01082; MetaNetX MNXR99705

17. Malate Dehydrogenase (MDH), EC 1.1.1.299, 1.1.1.37
   L-malate + NAD+ <=> H+ + NADH + Oxaloacetate  (cytosol)
   Genes: 984215.3.1342_38.peg
   Rhea 21435; KEGG R00342; MetaNetX MNXR101439

18. Oxaloacetate synthase, reversible (OAASr), EC 2.3.3.1, 2.3.3.3, 4.1.3.7
   Citrate + CoA + H+ <=> Acetyl-CoA + H2O + Oxaloacetate  (cytosol)
   Genes: 984215.3.3410.peg
   MetaNetX MNXR1298

19. phosphoenolpyruvate carboxykinase (PPCK), EC 4.1.1.49
   ATP + Oxaloacetate => ADP + CO2 + Phosphoenolpyruvate  (cytosol)
   Genes: SEEE2217_RS45795

20. malic enzyme (NAD) (ME1), EC 1.1.1.38
   L-malate + NAD+ => CO2 + NADH + Pyruvate  (cytosol)
   Genes: SEEE2217_RS46095
   MetaNetX MNXR3470

21. Citrate Lyase (CITL), EC 4.1.3.6
   Citrate => Acetate + Oxaloacetate  (cytosol)
   Genes: (SEEE2217_RS42015 or SEEE2217_RS40890) or (SEEE2217_RS40895 or SEEE2217_RS42010) or (SEEE2217_RS40885 or SEEE2217_RS42020)
   Rhea 10763; KEGG R00362; MetaNetX MNXR96731

22. succinate dehyrdogenase (SUCD4), EC 1.3.99.1
   FADH2 + Ubiquinone-8 <=> FAD + Ubiquinol-8  (cytosol)
   Genes: ((SEEE2217_RS31585 or SEEE2217_RS40390) and (SEEE2217_RS31580 or SEEE2217_RS40395)) or SEEE2217_RS40405 or SEEE2217_RS40400
   MetaNetX MNXR84240